# Fatty acid metabolism - Desulfitobacterium dichloroeliminans
KEGG pathway ddl01212
Organism: Desulfitobacterium dichloroeliminans (Prokaryotes > Bacteria > Clostridia > Desulfitobacterium)
Derived from the reference map by orthology, which does not show that the pathway is active here.
Class: Pathway map

## Fatty acid biosynthesis, elongation (module M00083, complete in this genome)
(1) Acetyl-[acyl-carrier protein] + Malonyl-[acyl-carrier protein] => Acetoacetyl-[acp]. Acetyl-[acyl-carrier protein] + Malonyl-[acyl-carrier protein] <=> Acetoacetyl-[acp] + CO2 + Acyl-carrier protein (R04355, EC 2.3.1.179). Catalysed by 3-oxoacyl-[acyl-carrier-protein] synthase II: Desdi_2675.
(2) Acetoacetyl-[acp] => (3R)-3-Hydroxybutanoyl-[acyl-carrier protein]. (3R)-3-Hydroxybutanoyl-[acyl-carrier protein] + NADP+ <=> Acetoacetyl-[acp] + NADPH + H+ (R04533, EC 1.1.1.100). Catalysed by 3-oxoacyl-[acyl-carrier protein] reductase: Desdi_2306, Desdi_2678, Desdi_2707, Desdi_3193, Desdi_3194.
(3) (3R)-3-Hydroxybutanoyl-[acyl-carrier protein] => But-2-enoyl-[acyl-carrier protein]. (3R)-3-Hydroxybutanoyl-[acyl-carrier protein] <=> But-2-enoyl-[acyl-carrier protein] + H2O (R04428, EC 4.2.1.59). Catalysed by 3-hydroxyacyl-[acyl-carrier-protein] dehydratase: Desdi_3416.
(4) But-2-enoyl-[acyl-carrier protein] => Butyryl-[acp]. Butyryl-[acp] + NAD+ <=> But-2-enoyl-[acyl-carrier protein] + NADH + H+ (R04429, EC 1.3.1.9). Catalysed by enoyl-[acyl-carrier protein] reductase II: Desdi_2680.
(5) Butyryl-[acp] + Malonyl-[acyl-carrier protein] => 3-Oxohexanoyl-[acp]. Butyryl-[acp] + Malonyl-[acyl-carrier protein] <=> 3-Oxohexanoyl-[acp] + CO2 + Acyl-carrier protein (R04952, EC 2.3.1.179). Catalysed by 3-oxoacyl-[acyl-carrier-protein] synthase II: Desdi_2675.
(6) 3-Oxohexanoyl-[acp] => (3R)-3-Hydroxyhexanoyl-[acyl-carrier protein]. (3R)-3-Hydroxyhexanoyl-[acyl-carrier protein] + NADP+ <=> 3-Oxohexanoyl-[acp] + NADPH + H+ (R04953, EC 1.1.1.100). Catalysed by 3-oxoacyl-[acyl-carrier protein] reductase: Desdi_2306, Desdi_2678, Desdi_2707, Desdi_3193, Desdi_3194.
(7) (3R)-3-Hydroxyhexanoyl-[acyl-carrier protein] => trans-Hex-2-enoyl-[acp]. (3R)-3-Hydroxyhexanoyl-[acyl-carrier protein] <=> trans-Hex-2-enoyl-[acp] + H2O (R04954, EC 4.2.1.59). Catalysed by 3-hydroxyacyl-[acyl-carrier-protein] dehydratase: Desdi_3416.
(8) trans-Hex-2-enoyl-[acp] => Hexanoyl-[acp]. Hexanoyl-[acp] + NAD+ <=> trans-Hex-2-enoyl-[acp] + NADH + H+ (R04955, EC 1.3.1.9). Catalysed by enoyl-[acyl-carrier protein] reductase II: Desdi_2680.
(9) Hexanoyl-[acp] + Malonyl-[acyl-carrier protein] => 3-Oxooctanoyl-[acp]. Hexanoyl-[acp] + Malonyl-[acyl-carrier protein] <=> 3-Oxooctanoyl-[acp] + CO2 + Acyl-carrier protein (R04957, EC 2.3.1.179). Catalysed by 3-oxoacyl-[acyl-carrier-protein] synthase II: Desdi_2675.
(10) 3-Oxooctanoyl-[acp] => (3R)-3-Hydroxyoctanoyl-[acyl-carrier protein]. (3R)-3-Hydroxyoctanoyl-[acyl-carrier protein] + NADP+ <=> 3-Oxooctanoyl-[acp] + NADPH + H+ (R04536, EC 1.1.1.100). Catalysed by 3-oxoacyl-[acyl-carrier protein] reductase: Desdi_2306, Desdi_2678, Desdi_2707, Desdi_3193, Desdi_3194.
(11) (3R)-3-Hydroxyoctanoyl-[acyl-carrier protein] => trans-Oct-2-enoyl-[acp]. (3R)-3-Hydroxyoctanoyl-[acyl-carrier protein] <=> trans-Oct-2-enoyl-[acp] + H2O (R04537, EC 4.2.1.59). Catalysed by 3-hydroxyacyl-[acyl-carrier-protein] dehydratase: Desdi_3416.
(12) trans-Oct-2-enoyl-[acp] => Octanoyl-[acp]. Octanoyl-[acp] + NAD+ <=> trans-Oct-2-enoyl-[acp] + NADH + H+ (R04958, EC 1.3.1.9). Catalysed by enoyl-[acyl-carrier protein] reductase II: Desdi_2680.
(13) Octanoyl-[acp] + Malonyl-[acyl-carrier protein] => 3-Oxodecanoyl-[acp]. Octanoyl-[acp] + Malonyl-[acyl-carrier protein] <=> 3-Oxodecanoyl-[acp] + CO2 + Acyl-carrier protein (R04960, EC 2.3.1.179). Catalysed by 3-oxoacyl-[acyl-carrier-protein] synthase II: Desdi_2675.
(14) 3-Oxodecanoyl-[acp] => (3R)-3-Hydroxydecanoyl-[acyl-carrier protein]. (3R)-3-Hydroxydecanoyl-[acyl-carrier protein] + NADP+ <=> 3-Oxodecanoyl-[acp] + NADPH (R04534, EC 1.1.1.100). Catalysed by 3-oxoacyl-[acyl-carrier protein] reductase: Desdi_2306, Desdi_2678, Desdi_2707, Desdi_3193, Desdi_3194.
(15) (3R)-3-Hydroxydecanoyl-[acyl-carrier protein] => trans-Dec-2-enoyl-[acp]. (3R)-3-Hydroxydecanoyl-[acyl-carrier protein] <=> trans-Dec-2-enoyl-[acp] + H2O (R04535, EC 4.2.1.59). Catalysed by 3-hydroxyacyl-[acyl-carrier-protein] dehydratase: Desdi_3416.
(16) trans-Dec-2-enoyl-[acp] => Decanoyl-[acp]. Decanoyl-[acp] + NAD+ <=> trans-Dec-2-enoyl-[acp] + NADH + H+ (R04961, EC 1.3.1.9). Catalysed by enoyl-[acyl-carrier protein] reductase II: Desdi_2680.
(17) Decanoyl-[acp] + Malonyl-[acyl-carrier protein] => 3-Oxododecanoyl-[acp]. Decanoyl-[acp] + Malonyl-[acyl-carrier protein] <=> 3-Oxododecanoyl-[acp] + CO2 + Acyl-carrier protein (R04963, EC 2.3.1.179). Catalysed by 3-oxoacyl-[acyl-carrier-protein] synthase II: Desdi_2675.
(18) 3-Oxododecanoyl-[acp] => (3R)-3-Hydroxydodecanoyl-[acyl-carrier protein]. (3R)-3-Hydroxydodecanoyl-[acyl-carrier protein] + NADP+ <=> 3-Oxododecanoyl-[acp] + NADPH + H+ (R04964, EC 1.1.1.100). Catalysed by 3-oxoacyl-[acyl-carrier protein] reductase: Desdi_2306, Desdi_2678, Desdi_2707, Desdi_3193, Desdi_3194.
(19) (3R)-3-Hydroxydodecanoyl-[acyl-carrier protein] => trans-Dodec-2-enoyl-[acp]. (3R)-3-Hydroxydodecanoyl-[acyl-carrier protein] <=> trans-Dodec-2-enoyl-[acp] + H2O (R04965, EC 4.2.1.59). Catalysed by 3-hydroxyacyl-[acyl-carrier-protein] dehydratase: Desdi_3416.
(20) trans-Dodec-2-enoyl-[acp] => Dodecanoyl-[acyl-carrier protein]. Dodecanoyl-[acyl-carrier protein] + NAD+ <=> trans-Dodec-2-enoyl-[acp] + NADH + H+ (R04724, EC 1.3.1.9). Catalysed by enoyl-[acyl-carrier protein] reductase II: Desdi_2680.
(21) Dodecanoyl-[acyl-carrier protein] + Malonyl-[acyl-carrier protein] => 3-Oxotetradecanoyl-[acp]. Dodecanoyl-[acyl-carrier protein] + Malonyl-[acyl-carrier protein] <=> 3-Oxotetradecanoyl-[acp] + CO2 + Acyl-carrier protein (R04726, EC 2.3.1.179). Catalysed by 3-oxoacyl-[acyl-carrier-protein] synthase II: Desdi_2675.
(22) 3-Oxotetradecanoyl-[acp] => (3R)-3-Hydroxytetradecanoyl-[acyl-carrier protein]. (3R)-3-Hydroxytetradecanoyl-[acyl-carrier protein] + NADP+ <=> 3-Oxotetradecanoyl-[acp] + NADPH + H+ (R04566, EC 1.1.1.100). Catalysed by 3-oxoacyl-[acyl-carrier protein] reductase: Desdi_2306, Desdi_2678, Desdi_2707, Desdi_3193, Desdi_3194.
(23) (3R)-3-Hydroxytetradecanoyl-[acyl-carrier protein] => trans-Tetradec-2-enoyl-[acp]. (3R)-3-Hydroxytetradecanoyl-[acyl-carrier protein] <=> trans-Tetradec-2-enoyl-[acp] + H2O (R04568, EC 4.2.1.59). Catalysed by 3-hydroxyacyl-[acyl-carrier-protein] dehydratase: Desdi_3416.
(24) trans-Tetradec-2-enoyl-[acp] => Tetradecanoyl-[acp]. Tetradecanoyl-[acp] + NAD+ <=> trans-Tetradec-2-enoyl-[acp] + NADH + H+ (R04966, EC 1.3.1.9). Catalysed by enoyl-[acyl-carrier protein] reductase II: Desdi_2680.
(25) Tetradecanoyl-[acp] + Malonyl-[acyl-carrier protein] => 3-Oxohexadecanoyl-[acp]. Tetradecanoyl-[acp] + Malonyl-[acyl-carrier protein] <=> 3-Oxohexadecanoyl-[acp] + CO2 + Acyl-carrier protein (R04968, EC 2.3.1.179). Catalysed by 3-oxoacyl-[acyl-carrier-protein] synthase II: Desdi_2675.
(26) 3-Oxohexadecanoyl-[acp] => (3R)-3-Hydroxypalmitoyl-[acyl-carrier protein]. (3R)-3-Hydroxypalmitoyl-[acyl-carrier protein] + NADP+ <=> 3-Oxohexadecanoyl-[acp] + NADPH + H+ (R04543, EC 1.1.1.100). Catalysed by 3-oxoacyl-[acyl-carrier protein] reductase: Desdi_2306, Desdi_2678, Desdi_2707, Desdi_3193, Desdi_3194.
(27) (3R)-3-Hydroxypalmitoyl-[acyl-carrier protein] => trans-Hexadec-2-enoyl-[acp]. (3R)-3-Hydroxypalmitoyl-[acyl-carrier protein] <=> trans-Hexadec-2-enoyl-[acp] + H2O (R04544, EC 4.2.1.59). Catalysed by 3-hydroxyacyl-[acyl-carrier-protein] dehydratase: Desdi_3416.
(28) trans-Hexadec-2-enoyl-[acp] => Hexadecanoyl-[acp]. Hexadecanoyl-[acp] + NAD+ <=> trans-Hexadec-2-enoyl-[acp] + NADH + H+ (R04969, EC 1.3.1.9). Catalysed by enoyl-[acyl-carrier protein] reductase II: Desdi_2680.

## Fatty acid biosynthesis, initiation (module M00082, partly present)
(1) Acetyl-CoA => Malonyl-CoA. ATP + Acetyl-CoA + HCO3- <=> ADP + Orthophosphate + Malonyl-CoA (R00742, EC 6.4.1.2). Catalysed by acetyl-CoA carboxylase, biotin carboxylase subunit: Desdi_2432; acetyl-CoA carboxylase carboxyl transferase subunit alpha: Desdi_1596; acetyl-CoA carboxylase carboxyl transferase subunit beta: Desdi_1595.
(2) Malonyl-CoA => Malonyl-[acyl-carrier protein]. Malonyl-CoA + Acyl-carrier protein <=> CoA + Malonyl-[acyl-carrier protein] (R01626, EC 2.3.1.39). Catalysed by [acyl-carrier-protein] S-malonyltransferase: Desdi_2679.
(3) From the substrate of step 1: Acetyl-CoA => Acetyl-[acyl-carrier protein]. Reaction R01624. No gene is listed for this step.
(4) Acetyl-[acyl-carrier protein] + Malonyl-[acyl-carrier protein] => Acetoacetyl-[acp]. Reaction R04355 (Desdi_2675), as in step 1 of module M00083.
* Alternative to steps 3-4: Acetyl-CoA + Malonyl-[acyl-carrier protein] => Acetoacetyl-[acp]. Acetyl-CoA + Malonyl-[acyl-carrier protein] <=> Acetoacetyl-[acp] + CoA + CO2 (R10707, EC 2.3.1.180). Catalysed by 3-oxoacyl-[acyl-carrier-protein] synthase III: Desdi_2681.

## Further reactions
* (S)-3-Hydroxyhexadecanoyl-CoA <=> 3-Oxopalmitoyl-CoA. (S)-3-Hydroxyhexadecanoyl-CoA + NAD+ <=> 3-Oxopalmitoyl-CoA + NADH + H+ (R04737, EC 1.1.1.35). Catalysed by 3-hydroxyacyl-CoA dehydrogenase: Desdi_0729, Desdi_3264.
* 3-Oxopalmitoyl-CoA <=> Tetradecanoyl-CoA + Acetyl-CoA. Tetradecanoyl-CoA + Acetyl-CoA <=> CoA + 3-Oxopalmitoyl-CoA (R03991, EC 2.3.1.16). Catalysed by acetyl-CoA acyltransferase: Desdi_0730, Desdi_3263.
* (S)-3-Hydroxytetradecanoyl-CoA <=> 3-Oxotetradecanoyl-CoA. (S)-3-Hydroxytetradecanoyl-CoA + NAD+ <=> 3-Oxotetradecanoyl-CoA + NADH (R04739, EC 1.1.1.35). Catalysed by 3-hydroxyacyl-CoA dehydrogenase: Desdi_0729, Desdi_3264.
* 3-Oxotetradecanoyl-CoA <=> Lauroyl-CoA + Acetyl-CoA. Lauroyl-CoA + Acetyl-CoA <=> CoA + 3-Oxotetradecanoyl-CoA (R03858, EC 2.3.1.16). Catalysed by acetyl-CoA acyltransferase: Desdi_0730, Desdi_3263.
* (S)-3-Hydroxydodecanoyl-CoA <=> 3-Oxododecanoyl-CoA. (S)-3-Hydroxydodecanoyl-CoA + NAD+ <=> 3-Oxododecanoyl-CoA + NADH + H+ (R04741, EC 1.1.1.35). Catalysed by 3-hydroxyacyl-CoA dehydrogenase: Desdi_0729, Desdi_3264.
* 3-Oxododecanoyl-CoA <=> Decanoyl-CoA + Acetyl-CoA. Decanoyl-CoA + Acetyl-CoA <=> CoA + 3-Oxododecanoyl-CoA (R04742, EC 2.3.1.16). Catalysed by acetyl-CoA acyltransferase: Desdi_0730, Desdi_3263.
* (S)-Hydroxydecanoyl-CoA <=> 3-Oxodecanoyl-CoA. (S)-Hydroxydecanoyl-CoA + NAD+ <=> 3-Oxodecanoyl-CoA + NADH + H+ (R04743, EC 1.1.1.35). Catalysed by 3-hydroxyacyl-CoA dehydrogenase: Desdi_0729, Desdi_3264.
* 3-Oxodecanoyl-CoA <=> Octanoyl-CoA + Acetyl-CoA. Octanoyl-CoA + Acetyl-CoA <=> CoA + 3-Oxodecanoyl-CoA (R03778, EC 2.3.1.16). Catalysed by acetyl-CoA acyltransferase: Desdi_0730, Desdi_3263.
* (S)-3-Hydroxyoctanoyl-CoA <=> 3-Oxooctanoyl-CoA. (S)-3-Hydroxyoctanoyl-CoA + NAD+ <=> 3-Oxooctanoyl-CoA + NADH + H+ (R04745, EC 1.1.1.35). Catalysed by 3-hydroxyacyl-CoA dehydrogenase: Desdi_0729, Desdi_3264.
* 3-Oxooctanoyl-CoA <=> Hexanoyl-CoA + Acetyl-CoA. Hexanoyl-CoA + Acetyl-CoA <=> CoA + 3-Oxooctanoyl-CoA (R04747, EC 2.3.1.16). Catalysed by acetyl-CoA acyltransferase: Desdi_0730, Desdi_3263.
* Hexanoyl-CoA => trans-Hex-2-enoyl-CoA. Hexanoyl-CoA + FAD <=> trans-Hex-2-enoyl-CoA + FADH2 (R04751, EC 1.3.8.1). Catalysed by butyryl-CoA dehydrogenase: Desdi_1983.
* (S)-Hydroxyhexanoyl-CoA <=> 3-Oxohexanoyl-CoA. (S)-Hydroxyhexanoyl-CoA + NAD+ <=> 3-Oxohexanoyl-CoA + NADH + H+ (R04748, EC 1.1.1.35). Catalysed by 3-hydroxyacyl-CoA dehydrogenase: Desdi_0729, Desdi_3264.
* 3-Oxohexanoyl-CoA <=> Butanoyl-CoA + Acetyl-CoA. Acetyl-CoA + Butanoyl-CoA <=> CoA + 3-Oxohexanoyl-CoA (R01177, EC 2.3.1.16, 2.3.1.9). Catalysed by acetyl-CoA C-acetyltransferase: Desdi_1975, Desdi_2706, Desdi_2710, Desdi_3432; acetyl-CoA acyltransferase: Desdi_0730, Desdi_3263.
* Butanoyl-CoA <=> Crotonoyl-CoA. Butanoyl-CoA + FAD <=> FADH2 + Crotonoyl-CoA (R01175, EC 1.3.8.1). Catalysed by butyryl-CoA dehydrogenase: Desdi_1983.
* (S)-3-Hydroxybutanoyl-CoA <=> Acetoacetyl-CoA. (S)-3-Hydroxybutanoyl-CoA + NAD+ <=> Acetoacetyl-CoA + NADH + H+ (R01975, EC 1.1.1.35). Catalysed by 3-hydroxyacyl-CoA dehydrogenase: Desdi_0729, Desdi_3264.
* Acetoacetyl-CoA <=> Acetyl-CoA. 2 Acetyl-CoA <=> CoA + Acetoacetyl-CoA (R00238, EC 2.3.1.16, 2.3.1.9). Catalysed by acetyl-CoA C-acetyltransferase: Desdi_1975, Desdi_2706, Desdi_2710, Desdi_3432; acetyl-CoA acyltransferase: Desdi_0730, Desdi_3263.
* Hexadecanoic acid => Palmitoyl-CoA. ATP + Hexadecanoic acid + CoA <=> AMP + Palmitoyl-CoA + Diphosphate (R01280, EC 6.2.1.3). Catalysed by long-chain-fatty-acid---CoA ligase: Desdi_3197.
* Hexadecanoyl-[acp] => 3-Oxostearoyl-[acp]. Hexadecanoyl-[acp] + Malonyl-[acyl-carrier protein] <=> 3-Oxostearoyl-[acp] + Acyl-carrier protein + CO2 (R07762, EC 2.3.1.179). Catalysed by 3-oxoacyl-[acyl-carrier-protein] synthase II: Desdi_2675.
* 3-Oxostearoyl-[acp] => (3R)-3-Hydroxyoctadecanoyl-[acyl-carrier protein]. 3-Oxostearoyl-[acp] + NADPH + H+ <=> (3R)-3-Hydroxyoctadecanoyl-[acyl-carrier protein] + NADP+ (R07763, EC 1.1.1.100). Catalysed by 3-oxoacyl-[acyl-carrier protein] reductase: Desdi_2306, Desdi_2678, Desdi_2707, Desdi_3193, Desdi_3194.
* (3R)-3-Hydroxyoctadecanoyl-[acyl-carrier protein] => (2E)-Octadecenoyl-[acp]. (3R)-3-Hydroxyoctadecanoyl-[acyl-carrier protein] <=> (2E)-Octadecenoyl-[acp] + H2O (R07764, EC 2.3.1.-, 4.2.1.-). Catalysed by 3-hydroxyacyl-[acyl-carrier-protein] dehydratase: Desdi_3416.
* (2E)-Octadecenoyl-[acp] => Octadecanoyl-[acyl-carrier protein]. (2E)-Octadecenoyl-[acp] + NADH + H+ <=> Octadecanoyl-[acyl-carrier protein] + NAD+ (R07765, EC 1.3.1.9). Catalysed by enoyl-[acyl-carrier protein] reductase II: Desdi_2680.

## Modules complete in this genome
* beta-Oxidation, acyl-CoA synthesis (M00086)
* Fatty acid biosynthesis, elongation (M00083)
